Pathway: Metabolic pathways - Streptomyces liangshanensis (part 7 of 8)
KEGG pathway slia01100
Organism: Streptomyces liangshanensis (Prokaryotes > Bacteria > Actinomycetota > Streptomyces)
Projected from a reference pathway through KEGG orthologs, so not all of it need apply to this organism.

## Further reactions
UDP-N-acetylmuramoyl-L-alanyl-D-glutamyl-6-carboxy-L-lysyl-D-alanyl-D-alanine <=> Undecaprenyl-diphospho-N-acetylmuramoyl-L-alanyl-D-glutamyl-meso-2,6-diaminopimeloyl-D-alanyl-D-alanine. UDP-N-acetylmuramoyl-L-alanyl-D-glutamyl-6-carboxy-L-lysyl-D-alanyl-D-alanine + di-trans,poly-cis-Undecaprenyl phosphate <=> UMP + Undecaprenyl-diphospho-N-acetylmuramoyl-L-alanyl-D-glutamyl-meso-2,6-diaminopimeloyl-D-alanyl-D-alanine (R05630, EC 2.7.8.13). Catalysed by phospho-N-acetylmuramoyl-pentapeptide-transferase: HA039_25625.
Undecaprenyl-diphospho-N-acetylmuramoyl-L-alanyl-D-glutamyl-meso-2,6-diaminopimeloyl-D-alanyl-D-alanine <=> Undecaprenyl-diphospho-N-acetylmuramoyl-(N-acetylglucosamine)-L-alanyl-D-glutamyl-meso-2,6-diaminopimeloyl-D-alanyl-D-alanine. Undecaprenyl-diphospho-N-acetylmuramoyl-L-alanyl-D-glutamyl-meso-2,6-diaminopimeloyl-D-alanyl-D-alanine + UDP-N-acetyl-alpha-D-glucosamine <=> Undecaprenyl-diphospho-N-acetylmuramoyl-(N-acetylglucosamine)-L-alanyl-D-glutamyl-meso-2,6-diaminopimeloyl-D-alanyl-D-alanine + UDP (R05032, EC 2.4.1.227). Catalysed by UDP-N-acetylglucosamine--N-acetylmuramyl-(pentapeptide) pyrophosphoryl-undecaprenol N-acetylglucosamine transferase: murG (HA039_25640).
Sucrose <=> D-Glucose + D-Fructose. Sucrose + H2O <=> D-Fructose + D-Glucose (R00801, EC 3.2.1.20). Catalysed by alpha-glucosidase: HA039_06540, HA039_08045, HA039_24945, HA039_29220.
alpha,alpha-Trehalose <=> D-Glucose. alpha,alpha-Trehalose + Orthophosphate <=> D-Glucose + beta-D-Glucose 1-phosphate (R02727, EC 2.4.1.64). Catalysed by alpha,alpha-trehalose phosphorylase: HA039_07290.
UDP-glucose <=> alpha,alpha'-Trehalose 6-phosphate. UDP-glucose + alpha-D-Glucose 6-phosphate <=> UDP + alpha,alpha'-Trehalose 6-phosphate (R02737, EC 2.4.1.15). Catalysed by trehalose 6-phosphate synthase: HA039_19345.
alpha,alpha'-Trehalose 6-phosphate <=> alpha,alpha-Trehalose. alpha,alpha'-Trehalose 6-phosphate + H2O <=> alpha,alpha-Trehalose + Orthophosphate (R02778, EC 3.1.3.12). Catalysed by trehalose 6-phosphate phosphatase: otsB (HA039_19340).
Cellobiose <=> D-Glucose. Cellobiose + H2O <=> 2 D-Glucose (R00306, EC 3.2.1.21). Catalysed by beta-glucosidase: HA039_07480, HA039_09375, HA039_24250, HA039_31145; beta-glucosidase: HA039_00790, HA039_03175.
Cellulose <=> Cellodextrin. Cellulose + H2O <=> Cellulose + Cellodextrin (R11307, EC 3.2.1.4). Catalysed by endoglucanase: HA039_06395, HA039_10195, HA039_22390.
Cellodextrin <=> Cellobiose. Cellodextrin + (n-2) H2O <=> (n-2) D-Glucose + Cellobiose (R02887, EC 3.2.1.21). Catalysed by beta-glucosidase: HA039_07480, HA039_09375, HA039_24250, HA039_31145; beta-glucosidase: HA039_00790, HA039_03175.
Cellodextrin <=> Cellobiose (R11308, EC 3.2.1.4). Catalysed by endoglucanase: HA039_06395, HA039_10195, HA039_22390.
beta-D-Glucoside <=> D-Glucose. beta-D-Glucoside + H2O <=> D-Glucose + ROH (R03527, EC 3.2.1.21). Catalysed by beta-glucosidase: HA039_07480, HA039_09375, HA039_24250, HA039_31145; beta-glucosidase: HA039_00790, HA039_03175.
D-Glucuronolactone <=> D-Glucarate. D-Glucuronolactone + NAD+ + 2 H2O <=> D-Glucarate + NADH + H+ (R02957, EC 1.2.1.3). Catalysed by aldehyde dehydrogenase (NAD+): HA039_12305, HA039_14820, HA039_27515.
D-Glucarate <=> 5-Dehydro-4-deoxy-D-glucarate. D-Glucarate <=> 5-Dehydro-4-deoxy-D-glucarate + H2O (R02752, EC 4.2.1.40). Catalysed by glucarate dehydratase: HA039_27605.
5-Dehydro-4-deoxy-D-glucarate <=> 2,5-Dioxopentanoate. 5-Dehydro-4-deoxy-D-glucarate <=> 2,5-Dioxopentanoate + H2O + CO2 (R02279, EC 4.2.1.41). Catalysed by 5-dehydro-4-deoxyglucarate dehydratase: HA039_26545.
D-Glucarate <=> 2-Dehydro-3-deoxy-D-glucarate. D-Glucarate <=> 2-Dehydro-3-deoxy-D-glucarate + H2O (R08056, EC 4.2.1.40). Catalysed by glucarate dehydratase: HA039_27605.
L-Xylulose <=> L-Xylulose 1-phosphate. ATP + L-Xylulose <=> ADP + L-Xylulose 1-phosphate (R01902, EC 2.7.1.5). Catalysed by rhamnulokinase: HA039_01855.
L-Arabinose <=> L-Ribulose (R01761, EC 5.3.1.4). Catalysed by L-arabinose isomerase: HA039_01870.
O-Succinyl-L-homoserine <=> 2-Oxobutanoate. O-Succinyl-L-homoserine + H2O <=> 2-Oxobutanoate + Succinate + Ammonia (R00999, EC 2.5.1.48). Catalysed by cystathionine gamma-synthase: HA039_12135.
O-Succinyl-L-homoserine <=> L-Homocysteine. O-Succinyl-L-homoserine + Hydrogen sulfide <=> L-Homocysteine + Succinate (R01288, EC 2.5.1.48). Catalysed by cystathionine gamma-synthase: HA039_12135.
Indole-3-acetaldehyde <=> Indole-3-acetate. Indole-3-acetaldehyde + NAD+ + H2O <=> Indole-3-acetate + NADH + H+ (R02678, EC 1.2.1.3). Catalysed by aldehyde dehydrogenase (NAD+): HA039_12305, HA039_14820, HA039_27515.
(Indol-3-yl)acetamide <=> Indole-3-acetate. (Indol-3-yl)acetamide + H2O <=> Indole-3-acetate + Ammonia (R03096, EC 3.5.1.4). Catalysed by amidase: HA039_09750.
Phenylacetyl-CoA <=> Phenylacetic acid. Phenylacetyl-CoA + H2O <=> Phenylacetic acid + CoA (R09840, EC 3.1.2.-). Catalysed by acyl-CoA thioesterase: paaI (HA039_33300).
L-Formylkynurenine <=> Formylanthranilate. L-Formylkynurenine + H2O <=> Formylanthranilate + L-Alanine (R03936, EC 3.7.1.3). Catalysed by kynureninase: kynU.
Anthranilate <=> L-Kynurenine. L-Kynurenine + H2O <=> Anthranilate + L-Alanine (R00987, EC 3.7.1.3). Catalysed by kynureninase: kynU.
3-Hydroxyanthranilate <=> Cinnavalininate. 2 3-Hydroxyanthranilate + 4 Oxygen <=> Cinnavalininate + 2 Superoxide + 2 Hydrogen peroxide + 2 H+ (R02670, EC 1.11.1.6). Catalysed by catalase: HA039_10975, HA039_11685, HA039_32160.
Nicotinate D-ribonucleotide <=> Nicotinate. Nicotinate D-ribonucleotide + Diphosphate + ADP + Orthophosphate <=> Nicotinate + 5-Phospho-alpha-D-ribose 1-diphosphate + ATP + H2O + H+ (R01724, EC 6.3.4.21). Catalysed by nicotinate phosphoribosyltransferase: HA039_22100.
Nicotinate <=> Nicotinamide. Nicotinamide + H2O <=> Nicotinate + Ammonia (R01268, EC 3.5.1.19). Catalysed by nicotinamidase/pyrazinamidase: HA039_22090.
Nicotinate D-ribonucleotide <=> Deamino-NAD+. Deamino-NAD+ + H2O <=> AMP + Nicotinate D-ribonucleotide (R03004, EC 3.6.1.22). Catalysed by NAD+ diphosphatase: nudC (HA039_11090).
Nicotinate D-ribonucleotide <=> Nicotinate D-ribonucleoside. Nicotinate D-ribonucleotide + H2O <=> Nicotinate D-ribonucleoside + Orthophosphate (R03346, EC 3.1.3.5). Catalysed by 5'-nucleotidase: HA039_18610; 5'-nucleotidase: HA039_22375.
Nicotinate D-ribonucleoside <=> Nicotinate. Nicotinate D-ribonucleoside + Orthophosphate <=> Nicotinate + alpha-D-Ribose 1-phosphate + H+ (R02295, EC 2.4.2.1). Catalysed by purine-nucleoside phosphorylase: HA039_12275.
NAD+ <=> NADP+. ATP + NAD+ <=> ADP + NADP+ (R00104, EC 2.7.1.23). Catalysed by NAD+ kinase: HA039_27055, HA039_32435.
NAD+ <=> NADP+. NADPH + NAD+ <=> NADP+ + NADH (R00112, EC 1.6.1.1). Catalysed by NAD(P) transhydrogenase: sthA (HA039_32940).
NAD+ <=> Nicotinamide. NAD+ + Histone N6-acetyl-L-lysine + H2O <=> Nicotinamide + Histone-L-lysine + O-Acetyl-ADP-ribose + H+ (R10633, EC 2.3.1.286). Catalysed by NAD-dependent protein deacetylase/lipoamidase: HA039_05510.
NAD+ <=> Nicotinamide. NAD+ + Protein N6-acetyl-L-lysine + H2O <=> Nicotinamide + Protein lysine + O-Acetyl-ADP-ribose + H+ (R10634, EC 2.3.1.286). Catalysed by NAD-dependent protein deacetylase/lipoamidase: HA039_05510.
dGDP <=> dGTP. dGTP + Pyruvate <=> dGDP + Phosphoenolpyruvate (R01858, EC 2.7.1.40). Catalysed by pyruvate kinase: pyk.
dGDP <=> dGMP. ATP + dGMP <=> ADP + dGDP (R02090, EC 2.7.4.8). Catalysed by guanylate kinase: gmk.
dCDP <=> dCMP. ATP + dCMP <=> ADP + dCDP (R01665, EC 2.7.4.25). Catalysed by CMP/dCMP kinase: HA039_27165.
4-Methyl-2-oxopentanoate <=> L-Leucine. L-Leucine + H2O + NAD+ <=> 4-Methyl-2-oxopentanoate + Ammonia + NADH + H+ (R01088, EC 1.4.1.9). Catalysed by leucine dehydrogenase: HA039_00185.
Links Enzyme N6-(lipoyl)lysine + 4-Methyl-2-oxopentanoate and [Dihydrolipoyllysine-residue (2-methylpropanoyl)transferase] S-(3-methylbutanoyl)dihydrolipoyllysine. 4-Methyl-2-oxopentanoate + Enzyme N6-(lipoyl)lysine <=> [Dihydrolipoyllysine-residue (2-methylpropanoyl)transferase] S-(3-methylbutanoyl)dihydrolipoyllysine + CO2 (R01702, EC 1.2.4.4). Catalysed by 2-oxoisovalerate dehydrogenase E1 component subunit alpha: pdhA; 2-oxoisovalerate dehydrogenase E1 component subunit beta: HA039_16705, HA039_16790.
L-Alanine <=> Pyruvate. L-Alanine + NAD+ + H2O <=> Pyruvate + Ammonia + NADH + H+ (R00396, EC 1.4.1.1). Catalysed by alanine dehydrogenase: ald (HA039_27100).
L-Alanine <=> D-Alanine (R00401, EC 5.1.1.1). Catalysed by alanine racemase: HA039_13195.
Formate <=> CO2. Formate + NAD+ <=> H+ + CO2 + NADH (R00519, EC 1.17.1.9). Catalysed by formate dehydrogenase: HA039_32620; formate dehydrogenase major subunit: HA039_32470; formate dehydrogenase iron-sulfur subunit: HA039_32475.
Formyl-CoA <=> Oxalyl-CoA. Oxalyl-CoA <=> Formyl-CoA + CO2 (R01908, EC 4.1.1.8). Catalysed by oxalyl-CoA decarboxylase: oxc (HA039_03300).
Formyl-CoA + Oxalate <=> Oxalyl-CoA + Formate. Formyl-CoA + Oxalate <=> Formate + Oxalyl-CoA (R07290, EC 2.8.3.16). Catalysed by formyl-CoA transferase: frc (HA039_03305), frc (HA039_04915).
L-Citrulline <=> L-Arginine. L-Arginine + H2O <=> L-Citrulline + Ammonia (R00552, EC 3.5.3.6). Catalysed by arginine deiminase: HA039_07330.
N(omega)-Hydroxyarginine <=> Nitric oxide. 2 N(omega)-Hydroxyarginine + Reduced flavodoxin + 2 Oxygen <=> 2 L-Citrulline + 2 Nitric oxide + Oxidized flavodoxin + 2 H2O (R11713, EC 1.14.14.47). Catalysed by nitric-oxide synthase, bacterial: HA039_32420.
4-Guanidinobutanamide <=> 4-Guanidinobutanoate. 4-Guanidinobutanamide + H2O <=> 4-Guanidinobutanoate + Ammonia (R03180, EC 3.5.1.4). Catalysed by amidase: HA039_09750.
D-Arginine <=> 5-Guanidino-2-oxopentanoate. D-Arginine + H2O + Oxygen <=> 5-Guanidino-2-oxopentanoate + Ammonia + Hydrogen peroxide (R02923, EC 1.4.3.3). Catalysed by D-amino-acid oxidase: HA039_04415, HA039_16210.
L-Arginine <=> N(omega)-Hydroxyarginine. 2 L-Arginine + 2 Reduced flavodoxin + 2 Oxygen <=> 2 N(omega)-Hydroxyarginine + 2 Oxidized flavodoxin + 2 H2O (R11712, EC 1.14.14.47). Catalysed by nitric-oxide synthase, bacterial: HA039_32420.
L-Citrulline <=> L-Arginine. 2 L-Arginine + 3 Reduced flavodoxin + 4 Oxygen <=> 2 L-Citrulline + 2 Nitric oxide + 3 Oxidized flavodoxin + 4 H2O (R11711, EC 1.14.14.47). Catalysed by nitric-oxide synthase, bacterial: HA039_32420.
Indole <=> L-Tryptophan. L-Serine + Indole <=> L-Tryptophan + H2O (R00674, EC 4.2.1.20). Catalysed by tryptophan synthase alpha chain: trpA, HA039_25880; tryptophan synthase beta chain: trpB; tryptophan synthase beta chain: HA039_12520.
Pyridoxal phosphate <=> Pyridoxamine phosphate. Pyridoxamine phosphate + H2O + Oxygen <=> Pyridoxal phosphate + Ammonia + Hydrogen peroxide (R00277, EC 1.4.3.5). Catalysed by pyridoxamine 5'-phosphate oxidase: pdxH, HA039_19925, HA039_23030.
D-Gluconic acid <=> 6-Phospho-D-gluconate. ATP + D-Gluconic acid <=> ADP + 6-Phospho-D-gluconate (R01737, EC 2.7.1.12). Catalysed by gluconokinase: HA039_27660.
O-Phospho-L-serine <=> L-Cysteine. O-Phospho-L-serine + Hydrogen sulfide <=> L-Cysteine + Orthophosphate (R07274, EC 2.5.1.47). Catalysed by cysteine synthase: HA039_00670, HA039_02655, HA039_31550.
Tryptamine <=> Indole-3-acetaldehyde. Tryptamine + H2O + Oxygen <=> Indole-3-acetaldehyde + Ammonia + Hydrogen peroxide (R02173, EC 1.4.3.4). Catalysed by monoamine oxidase: HA039_26125.
3-Hydroxy-9,10-secoandrosta-1,3,5(10)-triene-9,17-dione <=> 3,4-Dihydroxy-9,10-secoandrosta-1,3,5(10)-triene-9,17-dione. 3-Hydroxy-9,10-secoandrosta-1,3,5(10)-triene-9,17-dione + Reduced FMN + Oxygen <=> 3,4-Dihydroxy-9,10-secoandrosta-1,3,5(10)-triene-9,17-dione + FMN + H2O (R09819, EC 1.14.14.12). Catalysed by 3-hydroxy-9,10-secoandrosta-1,3,5(10)-triene-9,17-dione monooxygenase: HA039_06105.
Thymine <=> Thymidine. Thymidine + Orthophosphate <=> Thymine + 2-Deoxy-D-ribose 1-phosphate (R01570, EC 2.4.2.4). Catalysed by thymidine phosphorylase: HA039_12400.
Thymidine <=> dTMP. ATP + Thymidine <=> ADP + dTMP (R01567, EC 2.7.1.21). Catalysed by thymidine kinase: HA039_07955.
dTTP <=> dTMP. dTTP + H2O <=> dTMP + Diphosphate (R11323, EC 3.6.1.-). Catalysed by nucleoside triphosphate pyrophosphatase: HA039_12245.
Thymidine <=> dTMP. dTMP + H2O <=> Thymidine + Orthophosphate (R01569, EC 3.1.3.5). Catalysed by 5'-nucleotidase: HA039_18610; 5'-nucleotidase: HA039_22375.
7,8-Diaminononanoate <=> 8-Amino-7-(carboxyamino)nonanoate. 7,8-Diaminononanoate + CO2 <=> 8-Amino-7-(carboxyamino)nonanoate (R12933, EC 6.3.3.3). Catalysed by dethiobiotin synthetase: bioD.
3-Hydroxypimeloyl-CoA <=> 3-Oxopimeloyl-CoA. 3-Hydroxypimeloyl-CoA + NAD+ <=> 3-Oxopimeloyl-CoA + NADH + H+ (R05305, EC 1.1.1.35). Catalysed by 3-hydroxyacyl-CoA dehydrogenase / enoyl-CoA hydratase / 3-hydroxybutyryl-CoA epimerase: HA039_04450.
3-Oxopimeloyl-CoA <=> Glutaryl-CoA. 3-Oxopimeloyl-CoA + CoA <=> Glutaryl-CoA + Acetyl-CoA (R05586, EC 2.3.1.16). Catalysed by acetyl-CoA acyltransferase: HA039_07000.
Biotin <=> Biotinyl-5'-AMP. ATP + Biotin <=> Diphosphate + Biotinyl-5'-AMP (R01074, EC 6.3.4.15). Catalysed by BirA family transcriptional regulator, biotin operon repressor / biotin---[acetyl-CoA-carboxylase] ligase: HA039_12230.
Biotinyl-5'-AMP <=> Holo-[carboxylase]. Biotinyl-5'-AMP + Apo-[carboxylase] <=> AMP + Holo-[carboxylase] (R05145, EC 6.3.4.15). Catalysed by BirA family transcriptional regulator, biotin operon repressor / biotin---[acetyl-CoA-carboxylase] ligase: HA039_12230.
Urea <=> Urea-1-carboxylate. ATP + Urea + HCO3- <=> ADP + Orthophosphate + Urea-1-carboxylate (R00774, EC 6.3.4.6). Catalysed by urea/guanidine carboxylase: uca (HA039_28015).
Urea-1-carboxylate <=> CO2. Urea-1-carboxylate + H2O <=> 2 CO2 + 2 Ammonia (R00005, EC 3.5.1.54). Catalysed by allophanate hydrolase: atzF (HA039_28010).
Urea <=> HCO3-. Urea + 2 H2O <=> HCO3- + 2 Ammonia (R13420, EC 3.5.1.5). Catalysed by urease subunit alpha: HA039_30025; urease subunit beta: HA039_30020; urease subunit gamma: HA039_30015.
HCO3- <=> CO2. HCO3- + H+ <=> CO2 + H2O (R10092, EC 4.2.1.1). Catalysed by carbonic anhydrase: HA039_01440, HA039_02510, HA039_15115, HA039_19795, HA039_25595, HA039_30590.
ADP-glucose <=> alpha-Maltose 1-phosphate. ADP-glucose + D-Glucose 1-phosphate <=> ADP + alpha-Maltose 1-phosphate (R11530, EC 2.4.1.342). Catalysed by alpha-maltose-1-phosphate synthase: glgA (HA039_03130).
alpha-Maltose 1-phosphate <=> Amylose. alpha-Maltose 1-phosphate + Amylose(n) <=> Orthophosphate + Amylose(n+2) (R09994, EC 2.4.99.16). Catalysed by starch synthase (maltosyl-transferring): HA039_09915.
Starch <=> Dextrin. Starch <=> Dextrin + Maltose (R02112, EC 3.2.1.1). Catalysed by maltose alpha-D-glucosyltransferase / alpha-amylase: treS (HA039_09920).
Maltodextrin <=> Maltose. Maltodextrin + H2O <=> Maltose (R11262, EC 3.2.1.1). Catalysed by maltose alpha-D-glucosyltransferase / alpha-amylase: treS.
Maltose <=> D-Glucose. Maltose + H2O <=> 2 D-Glucose (R00028, EC 3.2.1.20). Catalysed by alpha-glucosidase: HA039_06540, HA039_08045, HA039_24945, HA039_29220.
Maltose <=> alpha,alpha-Trehalose (R01557, EC 5.4.99.16). Catalysed by maltose alpha-D-glucosyltransferase / alpha-amylase: treS.
Maltose <=> D-Glucose. Amylose + n D-Glucose <=> n Maltose (R05196, EC 2.4.1.25). Catalysed by 4-alpha-glucanotransferase: malQ.
Maltose <=> alpha-Maltose 1-phosphate. ATP + Maltose <=> ADP + alpha-Maltose 1-phosphate (R09945, EC 2.7.1.175). Catalysed by maltokinase: HA039_09925.
4a-Hydroxytetrahydrobiopterin <=> Dihydrobiopterin. 4a-Hydroxytetrahydrobiopterin <=> Dihydrobiopterin + H2O (R04734, EC 4.2.1.96). Catalysed by 4a-hydroxytetrahydrobiopterin dehydratase: HA039_05110.
Naringenin 7-O-beta-D-glucoside <=> Naringin. Naringin + H2O <=> Naringenin 7-O-beta-D-glucoside + beta-L-Rhamnose (R13064, EC 3.2.1.40). Catalysed by alpha-L-rhamnosidase: HA039_07160.
Naringenin <=> Naringenin 7-O-beta-D-glucoside. Naringenin 7-O-beta-D-glucoside + H2O <=> Naringenin + beta-D-Glucose (R13081, EC 3.2.1.21). Catalysed by beta-glucosidase: HA039_07480, HA039_09375, HA039_24250, HA039_31145; beta-glucosidase: HA039_00790, HA039_03175.
Tyramine <=> 4-Hydroxyphenylacetaldehyde. Tyramine + H2O + Oxygen <=> 4-Hydroxyphenylacetaldehyde + Ammonia + Hydrogen peroxide (R02382, EC 1.4.3.21, 1.4.3.4). Catalysed by monoamine oxidase: HA039_26125; primary-amine oxidase: HA039_03345.
L-2,4-Diaminobutanoate <=> 1,3-Diaminopropane. L-2,4-Diaminobutanoate <=> 1,3-Diaminopropane + CO2 (R07650, EC 4.1.1.86). Catalysed by L-2,4-diaminobutyrate decarboxylase: HA039_16390, HA039_26015.
1,3-Diaminopropane <=> 3-Aminopropanal. 1,3-Diaminopropane + Oxygen + H2O <=> 3-Aminopropanal + Ammonia + Hydrogen peroxide (R03139, EC 1.4.3.21). Catalysed by primary-amine oxidase: HA039_03345.
(S)-4-Hydroxymandelonitrile <=> Dhurrin. Dhurrin + H2O <=> (S)-4-Hydroxymandelonitrile + beta-D-Glucose (R10035, EC 3.2.1.21). Catalysed by beta-glucosidase: HA039_07480, HA039_09375, HA039_24250, HA039_31145; beta-glucosidase: HA039_00790, HA039_03175.
N-Acylsphingosine <=> Glucosylceramide. Glucosylceramide + H2O <=> D-Glucose + N-Acylsphingosine (R01498, EC 3.2.1.45). Catalysed by glucosylceramidase: HA039_09395.
Galactosylceramide <=> GM4. Galactosylceramide + N-Acetylneuraminate <=> GM4 + H2O (R04018, EC 3.2.1.18). Catalysed by sialidase-1: HA039_32980.
Reduced FMN <=> FMN. Reduced FMN + NADP+ <=> FMN + NADPH + H+ (R05706, EC 1.5.1.38). Catalysed by FMN reductase: HA039_16515, ssuE.
Reduced FMN <=> Prenylated FMNH2. Dimethylallyl phosphate + Reduced FMN <=> Prenylated FMNH2 + Orthophosphate (R11225, EC 2.5.1.129). Catalysed by flavin prenyltransferase: HA039_14060.
Formaldehyde <=> Formate. Formaldehyde + NAD+ + H2O <=> Formate + NADH + H+ (R00604, EC 1.2.1.46). Catalysed by glutathione-independent formaldehyde dehydrogenase: fdhA (HA039_26230).
S-(Hydroxymethyl)glutathione <=> S-Formylglutathione. S-(Hydroxymethyl)glutathione + NAD+ <=> S-Formylglutathione + NADH + H+ (R06983, EC 1.1.1.284). Catalysed by S-(hydroxymethyl)glutathione dehydrogenase / alcohol dehydrogenase: HA039_27520.
(GalNAc)2 (GlcA)1 (S)2 <=> DWA-2. G12336 + H2O <=> DWA-2 + N-Acetylgalactosamine 4-sulfate (R07825, EC 3.2.1.35). Catalysed by hyaluronoglucosaminidase: HA039_23210.
D-Galacturonate <=> D-Galactaro-1,5-lactone. D-Galacturonate + NAD+ <=> D-Galactaro-1,5-lactone + NADH + H+ (R10841, EC 1.1.1.203). Catalysed by uronate dehydrogenase: HA039_26540.
dTDP-3-amino-2,3,6-trideoxy-4-keto-D-glucose <=> dTDP-3-amino-2,3,6-trideoxy-C-methyl-D-erythro-hexopyranos-4-ulose. dTDP-3-amino-2,3,6-trideoxy-4-keto-D-glucose + S-Adenosyl-L-methionine <=> dTDP-3-amino-2,3,6-trideoxy-C-methyl-D-erythro-hexopyranos-4-ulose + S-Adenosyl-L-homocysteine (R06627). Catalysed by methylation protein EvaC: HA039_05805.
dTDP-3-amino-2,3,6-trideoxy-C-methyl-D-erythro-hexopyranos-4-ulose <=> dTDP-L-4-oxovancosamine (R06628, EC 5.1.3.-). Catalysed by 5-epimerase: HA039_05790.
Dopamine <=> 3,4-Dihydroxyphenylacetaldehyde. Dopamine + H2O + Oxygen <=> 3,4-Dihydroxyphenylacetaldehyde + Ammonia + Hydrogen peroxide (R04300, EC 1.4.3.21, 1.4.3.4). Catalysed by monoamine oxidase: HA039_26125; primary-amine oxidase: HA039_03345.
3-Methoxytyramine <=> 3-Methoxy-4-hydroxyphenylacetaldehyde. 3-Methoxytyramine + H2O + Oxygen <=> 3-Methoxy-4-hydroxyphenylacetaldehyde + Hydrogen peroxide + Ammonia (R04890, EC 1.4.3.4). Catalysed by monoamine oxidase: HA039_26125.
5-Oxoproline <=> L-Glutamate. ATP + 5-Oxoproline + 2 H2O <=> ADP + Orthophosphate + L-Glutamate (R00251, EC 3.5.2.9). Catalysed by 5-oxoprolinase (ATP-hydrolysing) subunit A: HA039_29155.
Propanoate <=> Propanoyl-CoA. ATP + Propanoate + CoA <=> AMP + Diphosphate + Propanoyl-CoA (R00925, EC 6.2.1.1). Catalysed by acetyl-CoA synthetase: HA039_06360, acs.
Propanoate <=> Propanoyl phosphate. ATP + Propanoate <=> ADP + Propanoyl phosphate (R01353, EC 2.7.2.1). Catalysed by acetate kinase: HA039_10060.
D-Tagatose 6-phosphate <=> D-Tagatose 1,6-bisphosphate. D-Tagatose 6-phosphate + ATP <=> D-Tagatose 1,6-bisphosphate + ADP (R03236, EC 2.7.1.11). Catalysed by ATP-dependent phosphofructokinase / diphosphate-dependent phosphofructokinase: HA039_10050, HA039_30240.
D-Tagatose 1,6-bisphosphate <=> D-Glyceraldehyde 3-phosphate. D-Tagatose 1,6-bisphosphate <=> Glycerone phosphate + D-Glyceraldehyde 3-phosphate (R01069, EC 4.1.2.40). Catalysed by tagatose 1,6-diphosphate aldolase GatY/KbaY: HA039_02890.
myo-Inositol 4-phosphate <=> myo-Inositol. myo-Inositol 4-phosphate + H2O <=> myo-Inositol + Orthophosphate (R01186, EC 3.1.3.25). Catalysed by myo-inositol-1(or 4)-monophosphatase: HA039_01735, HA039_07670, HA039_07920.
Glycerone <=> Glycerone phosphate. Phosphoenolpyruvate + Glycerone <=> Pyruvate + Glycerone phosphate (R01012, EC 2.7.1.121). Catalysed by phosphoenolpyruvate---glycerone phosphotransferase subunit DhaK: dhaK (HA039_02905), HA039_05345, dhaK (HA039_32115); phosphoenolpyruvate---glycerone phosphotransferase subunit DhaL: dhaL (HA039_02900), dhaL (HA039_05340), dhaL (HA039_32110); phosphoenolpyruvate---glycerone phosphotransferase subunit DhaM: HA039_32105.
4-Aminobutyraldehyde <=> 4-Aminobutanoate. 4-Aminobutyraldehyde + NADP+ + H2O <=> 4-Aminobutanoate + NADPH + H+ (R01986, EC 1.2.1.3). Catalysed by aldehyde dehydrogenase (NAD+): HA039_12305, HA039_14820, HA039_27515.
4-Aminobutyraldehyde <=> 4-Aminobutanoate. 4-Aminobutyraldehyde + NAD+ + H2O <=> 4-Aminobutanoate + NADH + H+ (R02549, EC 1.2.1.3). Catalysed by aldehyde dehydrogenase (NAD+): HA039_12305, HA039_14820, HA039_27515.
N-Methylputrescine <=> 1-Methylpyrrolinium. N-Methylputrescine + Oxygen + H+ <=> 1-Methylpyrrolinium + Hydrogen peroxide + Ammonia (R04027, EC 1.4.3.21). Catalysed by primary-amine oxidase: HA039_03345.
Putrescine <=> N-Acetylputrescine. Acetyl-CoA + Putrescine <=> CoA + N-Acetylputrescine (R01154, EC 2.3.1.57). Catalysed by diamine N-acetyltransferase: HA039_23950.
Putrescine <=> 4-Aminobutyraldehyde. Putrescine + 2-Oxoglutarate <=> 4-Aminobutyraldehyde + L-Glutamate (R01155, EC 2.6.1.82). Catalysed by putrescine aminotransferase: HA039_18525.
L-Noradrenaline <=> 3,4-Dihydroxymandelaldehyde. L-Noradrenaline + H2O + Oxygen <=> 3,4-Dihydroxymandelaldehyde + Ammonia + Hydrogen peroxide (R02532, EC 1.4.3.4). Catalysed by monoamine oxidase: HA039_26125.
3,4-Dihydroxymandelaldehyde <=> L-Adrenaline. L-Adrenaline + H2O + Oxygen <=> 3,4-Dihydroxymandelaldehyde + Methylamine + Hydrogen peroxide (R02919, EC 1.4.3.4). Catalysed by monoamine oxidase: HA039_26125.
L-Metanephrine <=> 3-Methoxy-4-hydroxyphenylglycolaldehyde. L-Metanephrine + H2O + Oxygen <=> 3-Methoxy-4-hydroxyphenylglycolaldehyde + Hydrogen peroxide + Methylamine (R04894, EC 1.4.3.4). Catalysed by monoamine oxidase: HA039_26125.
3,4-Dihydroxymandelaldehyde <=> 3,4-Dihydroxyphenylethyleneglycol. 3,4-Dihydroxyphenylethyleneglycol + NAD+ <=> 3,4-Dihydroxymandelaldehyde + NADH + H+ (R04880, EC 1.1.1.1). Catalysed by alcohol dehydrogenase: HA039_07075, HA039_07645, HA039_32895; S-(hydroxymethyl)glutathione dehydrogenase / alcohol dehydrogenase: HA039_27520; alcohol dehydrogenase, propanol-preferring: HA039_05845.
L-Normetanephrine <=> 3-Methoxy-4-hydroxyphenylglycolaldehyde. L-Normetanephrine + H2O + Oxygen <=> 3-Methoxy-4-hydroxyphenylglycolaldehyde + Ammonia + Hydrogen peroxide (R04893, EC 1.4.3.4). Catalysed by monoamine oxidase: HA039_26125.
Creatinine <=> Creatine. Creatinine + H2O <=> Creatine (R01884, EC 3.5.2.10). Catalysed by creatinine amidohydrolase: HA039_05200.
Creatinine <=> N-Methylhydantoin. Creatinine + H2O <=> N-Methylhydantoin + Ammonia (R02922, EC 3.5.4.21). Catalysed by cytosine/creatinine deaminase: HA039_13610; cytosine/creatinine deaminase: HA039_14085.
L-Glutamate 5-semialdehyde <=> L-Glutamate. L-Glutamate 5-semialdehyde + NAD+ + H2O <=> L-Glutamate + NADH + H+ (R00245, EC 1.2.1.88). Catalysed by 1-pyrroline-5-carboxylate dehydrogenase: pruA.
Parapyruvate <=> Pyruvate. Parapyruvate <=> 2 Pyruvate (R00008, EC 4.1.3.17). Catalysed by 4-hydroxy-4-methyl-2-oxoglutarate aldolase: HA039_03815.
D-Galactose <=> D-Tagatose (R13545, EC 5.3.1.4). Catalysed by L-arabinose isomerase: HA039_01870.
Lactose <=> alpha-D-Glucose + D-Galactose. Lactose + H2O <=> alpha-D-Glucose + D-Galactose (R01678, EC 3.2.1.23). Catalysed by beta-galactosidase: HA039_00115.
Raffinose <=> Sucrose. Raffinose + H2O <=> D-Galactose + Sucrose (R01103, EC 3.2.1.22). Catalysed by alpha-galactosidase: HA039_00585, HA039_04720, HA039_15810.
Melibiose <=> D-Glucose. Melibiose + H2O <=> D-Galactose + D-Glucose (R01101, EC 3.2.1.22). Catalysed by alpha-galactosidase: HA039_00585, HA039_04720, HA039_15810.
D-Gal alpha 1->6D-Gal alpha 1->6D-Glucose <=> D-Galactose. D-Gal alpha 1->6D-Gal alpha 1->6D-Glucose + H2O <=> D-Galactose + Melibiose (R05549, EC 3.2.1.22). Catalysed by alpha-galactosidase: HA039_00585, HA039_04720, HA039_15810.
Raffinose <=> Stachyose. Stachyose + H2O <=> Raffinose + D-Galactose (R03634, EC 3.2.1.22). Catalysed by alpha-galactosidase: HA039_00585, HA039_04720, HA039_15810.
sn-Glycerol 3-phosphate <=> Glycerol. sn-Glycerol 3-phosphate + H2O <=> Glycerol + Orthophosphate (R00841, EC 3.1.3.21). Catalysed by glycerol-1-phosphatase: HA039_27020.
sn-Glycerol 3-phosphate <=> Glycerone phosphate. sn-Glycerol 3-phosphate + NAD+ <=> Glycerone phosphate + NADH + H+ (R00842, EC 1.1.1.94). Catalysed by glycerol-3-phosphate dehydrogenase (NAD(P)+): HA039_09225.
sn-Glycerol 3-phosphate <=> Glycerone phosphate. sn-Glycerol 3-phosphate + NADP+ <=> Glycerone phosphate + NADPH + H+ (R00844, EC 1.1.1.94). Catalysed by glycerol-3-phosphate dehydrogenase (NAD(P)+): HA039_09225.
sn-Glycerol 3-phosphate <=> Glycerol. ATP + Glycerol <=> ADP + sn-Glycerol 3-phosphate (R00847, EC 2.7.1.30). Catalysed by glycerol kinase: glpK (HA039_27845).
sn-Glycerol 3-phosphate <=> Glycerone phosphate. sn-Glycerol 3-phosphate + FAD <=> Glycerone phosphate + FADH2 (R00848, EC 1.1.5.3). Catalysed by glycerol-3-phosphate dehydrogenase: HA039_12960, HA039_27840.
1,2-Diacyl-sn-glycerol <=> Phosphatidate. ATP + 1,2-Diacyl-sn-glycerol <=> ADP + Phosphatidate (R02240, EC 2.7.1.107). Catalysed by diacylglycerol kinase (ATP): HA039_28000.
N-Acetyl-D-glucosamine 6-phosphate <=> D-Glucosamine 6-phosphate. N-Acetyl-D-glucosamine 6-phosphate + H2O <=> D-Glucosamine 6-phosphate + Acetate (R02059, EC 3.5.1.25). Catalysed by N-acetylglucosamine-6-phosphate deacetylase: nagA (HA039_19320).
N-Acetyl-D-glucosamine 6-phosphate <=> N-Acetylmuramic acid 6-phosphate. (R)-Lactate + N-Acetyl-D-glucosamine 6-phosphate <=> N-Acetylmuramic acid 6-phosphate + H2O (R08555, EC 4.2.1.126). Catalysed by N-acetylmuramic acid 6-phosphate etherase: murQ (HA039_19395).
cis-4-Hydroxy-D-proline <=> 1-Pyrroline-4-hydroxy-2-carboxylate. cis-4-Hydroxy-D-proline + Oxygen <=> 1-Pyrroline-4-hydroxy-2-carboxylate + Hydrogen peroxide (R04221, EC 1.4.3.3). Catalysed by D-amino-acid oxidase: HA039_04415, HA039_16210.
1-Aminocyclopropane-1-carboxylate <=> 2-Oxobutanoate. 1-Aminocyclopropane-1-carboxylate + H2O <=> 2-Oxobutanoate + Ammonia (R00997, EC 3.5.99.7). Catalysed by 1-aminocyclopropane-1-carboxylate deaminase: HA039_10790.
Lactosylceramide <=> Globotriaosylceramide. H2O + Globotriaosylceramide <=> D-Galactose + Lactosylceramide (R05961, EC 3.2.1.22). Catalysed by alpha-galactosidase: HA039_00585, HA039_04720, HA039_15810.
Globotriaosylceramide <=> Globoside. H2O + Globoside <=> N-Acetyl-D-galactosamine + Globotriaosylceramide (R05963, EC 3.2.1.52). Catalysed by hexosaminidase: HA039_12555, HA039_21955, HA039_22745.
GM3 <=> GM2. GM2 + H2O <=> GM3 + N-Acetyl-D-galactosamine (R06004, EC 3.2.1.52). Catalysed by hexosaminidase: HA039_12555, HA039_21955, HA039_22745.
CDP-diacylglycerol <=> Phosphatidylglycerophosphate. CDP-diacylglycerol + sn-Glycerol 3-phosphate <=> CMP + Phosphatidylglycerophosphate (R01801, EC 2.7.8.5). Catalysed by CDP-diacylglycerol---glycerol-3-phosphate 3-phosphatidyltransferase: pgsA (HA039_08485), HA039_28630.
CDP-diacylglycerol + Phosphatidylglycerol <=> Cardiolipin. Phosphatidylglycerol + CDP-diacylglycerol <=> Cardiolipin + CMP (R02030, EC 2.7.8.41). Catalysed by cardiolipin synthase (CMP-forming): HA039_29260.
Cardiolipin <=> Phosphatidylglycerol. 2 Phosphatidylglycerol <=> Cardiolipin + Glycerol (R07390, EC 2.7.8.-). Catalysed by cardiolipin synthase A/B: HA039_07730.
D-Glucose 6-phosphate <=> D-Glucose. ATP + D-Glucose <=> ADP + D-Glucose 6-phosphate (R00299, EC 2.7.1.2). Catalysed by glucokinase: HA039_06175, HA039_19325, HA039_25445, HA039_31445.
D-Glucose 6-phosphate <=> D-Fructose 6-phosphate (R00771, EC 5.3.1.9). Catalysed by glucose-6-phosphate isomerase: pgi.
D-Glucose 6-phosphate <=> 1D-myo-Inositol 3-phosphate (R07324, EC 5.5.1.4). Catalysed by myo-inositol-1-phosphate synthase: HA039_04970, HA039_17160, HA039_20640.
D-Ornithine <=> 5-Amino-2-oxopentanoic acid. D-Ornithine + H2O + Oxygen <=> 5-Amino-2-oxopentanoic acid + Ammonia + Hydrogen peroxide (R02457, EC 1.4.3.3). Catalysed by D-amino-acid oxidase: HA039_04415, HA039_16210.
D-Ornithine <=> D-Arginine. D-Arginine + H2O <=> D-Ornithine + Urea (R02458, EC 3.5.3.10). Catalysed by guanidinobutyrase / D-arginase: speB (HA039_22810).
Lactosylceramide <=> Glucosylceramide. Lactosylceramide + H2O <=> Glucosylceramide + D-Galactose (R03355, EC 3.2.1.23). Catalysed by beta-galactosidase: HA039_00115.
Lactosylceramide sulfate <=> Gangliotriaosylceramide-II3 sulfate. Gangliotriaosylceramide-II3 sulfate + H2O <=> Lactosylceramide sulfate + N-Acetyl-D-galactosamine (R12963, EC 3.2.1.52). Catalysed by hexosaminidase: HA039_12555, HA039_21955, HA039_22745.
Glutathione <=> Cys-Gly. Glutathione + H2O <=> Cys-Gly + L-Glutamate (R00494, EC 3.4.19.13). Catalysed by gamma-glutamyltranspeptidase / glutathione hydrolase: HA039_05550, ggt (HA039_05615).
Cys-Gly <=> Glycine + L-Cysteine. Cys-Gly + H2O <=> L-Cysteine + Glycine (R00899, EC 3.4.11.1, 3.4.11.2). Catalysed by leucyl aminopeptidase: HA039_25215; aminopeptidase N: pepN (HA039_23250), pepN (HA039_23285), pepN (HA039_26010).
Glutathione <=> (5-L-Glutamyl)-L-amino acid. Glutathione + L-Amino acid <=> Cys-Gly + (5-L-Glutamyl)-L-amino acid (R01262, EC 2.3.2.2). Catalysed by gamma-glutamyltranspeptidase / glutathione hydrolase: HA039_05550, ggt.
R-S-Glutathione <=> R-S-Cysteinylglycine. R-S-Glutathione + H2O <=> R-S-Cysteinylglycine + L-Glutamate (R03916, EC 2.3.2.2). Catalysed by gamma-glutamyltranspeptidase / glutathione hydrolase: HA039_05550, ggt.
R-S-Cysteinylglycine <=> S-Substituted L-cysteine. R-S-Cysteinylglycine + H2O <=> S-Substituted L-cysteine + Glycine (R04951, EC 3.4.11.1, 3.4.11.2). Catalysed by leucyl aminopeptidase: HA039_25215; aminopeptidase N: pepN.
Glutathione disulfide <=> Glutathione. Hydrogen peroxide + 2 Glutathione <=> Glutathione disulfide + 2 H2O (R00274, EC 1.11.1.9). Catalysed by glutathione peroxidase: HA039_30270.
L-Fuculose 1-phosphate <=> Glycerone phosphate. L-Fuculose 1-phosphate <=> Glycerone phosphate + (S)-Lactaldehyde (R02262, EC 4.1.2.17). Catalysed by L-fuculose-phosphate aldolase: HA039_26710.
L-Fucose <=> L-Fucono-1,5-lactone. L-Fucose + NAD+ <=> L-Fucono-1,5-lactone + NADH + H+ (R08926, EC 1.1.1.122). Catalysed by D-threo-aldose 1-dehydrogenase: HA039_03060.
L-Fucono-1,5-lactone <=> L-Fuconate. L-Fucono-1,5-lactone + H2O <=> L-Fuconate (R10689, EC 3.1.1.120). Catalysed by L-fucono-1,5-lactonase: HA039_03055.
Nitroalkane <=> Nitrite. Ethylnitronate + Oxygen + Reduced FMN <=> Acetaldehyde + Nitrite + FMN + H2O (R00025, EC 1.13.12.16). Catalysed by nitronate monooxygenase: HA039_23745.
Peptide <=> L-Proline. Peptide + H2O <=> L-Proline + Peptide (R00135, EC 3.4.11.5). Catalysed by proline iminopeptidase: pip (HA039_19640).
4-Carboxy-4-hydroxy-2-oxoadipate <=> Oxaloacetate. 4-Carboxy-4-hydroxy-2-oxoadipate <=> Oxaloacetate + Pyruvate (R00350, EC 4.1.3.17). Catalysed by 4-hydroxy-4-methyl-2-oxoglutarate aldolase: HA039_03815.
4-Hydroxy-2-oxoglutarate <=> Glyoxylate. 4-Hydroxy-2-oxoglutarate <=> Pyruvate + Glyoxylate (R00470, EC 4.1.3.42). Catalysed by 2-dehydro-3-deoxyphosphogluconate aldolase / (4S)-4-hydroxy-2-oxoglutarate aldolase: eda.
L-Asparagine <=> L-Aspartate. ATP + L-Aspartate + L-Glutamine + H2O <=> AMP + Diphosphate + L-Asparagine + L-Glutamate (R00578, EC 6.3.5.4). Catalysed by asparagine synthase (glutamine-hydrolysing): HA039_12000.
ITP <=> IMP. ITP + H2O <=> IMP + Diphosphate (R00720, EC 3.6.1.66). Catalysed by XTP/dITP diphosphohydrolase: rdgB.
ITP <=> IDP. ATP + IDP <=> ADP + ITP (R00722, EC 2.7.4.6). Catalysed by nucleoside-diphosphate kinase: ndk.
